Arginine and proline metabolism in Toxoplasma gondii ME49
Subsystem of model_Tgondii_diamond (BioSystemsUM/merlinv4_paper), a genome-scale metabolic model of Toxoplasma gondii ME49. It holds 20 reactions and 21 genes.

1. N-Acetylputrescine + H2O + Oxygen <=> N4-Acetylaminobutanal + Ammonia + Hydrogen peroxide, EC 1.4.3.4
   H2O + Oxygen + N-Acetylputrescine <=> N4-Acetylaminobutanal + Ammonia + Hydrogen peroxide  (inside)
   Genes: LSD1 [TGME49_242415]

2. N4-Acetylaminobutanal + NAD+ + H2O <=> 4-Acetamidobutanoate + NADH + H+, EC 1.2.1.3
   H2O + N4-Acetylaminobutanal + NAD+ <=> H+ + 4-Acetamidobutanoate + NADH  (inside)
   Genes: TGME49_264000 or TGME49_288450

3. L-Ornithine <=> Putrescine + CO2, EC 4.1.1.17
   L-Ornithine <=> Putrescine + CO2  (inside)
   Genes: TGME49_280700

4. Putrescine + Oxygen + H2O <=> 4-Aminobutyraldehyde + Ammonia + Hydrogen peroxide, EC 1.4.3.10, 1.4.3.22
   H2O + Oxygen + Putrescine <=> Ammonia + 4-Aminobutyraldehyde + Hydrogen peroxide  (inside)
   Genes: TGME49_286782

5. 4-Aminobutyraldehyde + NAD+ + H2O <=> 4-Aminobutanoate + NADH + H+, EC 1.2.1.19, 1.2.1.3
   H2O + NAD+ + 4-Aminobutyraldehyde <=> H+ + NADH + 4-Aminobutanoate  (inside)
   Genes: TGME49_264000 or TGME49_288450

6. 4-(L-gamma-Glutamylamino)butanoate + H2O <=> 4-Aminobutanoate + L-Glutamate, EC 3.5.1.94
   H2O + 4-(L-gamma-Glutamylamino)butanoate <=> L-Glutamate + 4-Aminobutanoate  (inside)
   Genes: TGME49_210760

7. L-Ornithine + 2-Oxoglutarate <=> L-Glutamate 5-semialdehyde + L-Glutamate, EC 2.6.1.13
   L-Ornithine + 2-Oxoglutarate <=> L-Glutamate + L-Glutamate 5-semialdehyde  (inside)
   Genes: TGME49_269110

8. ATP + L-Glutamate <=> ADP + L-Glutamyl 5-phosphate, EC 2.7.2.11
   L-Glutamate + ATP <=> L-Glutamyl 5-phosphate + ADP  (inside)
   Genes: TGME49_265010

9. L-Glutamate 5-semialdehyde + Orthophosphate + NADP+ <=> L-Glutamyl 5-phosphate + NADPH + H+, EC 1.2.1.41
   L-Glutamate 5-semialdehyde + NADP+ + Orthophosphate <=> H+ + L-Glutamyl 5-phosphate + NADPH  (inside)
   Genes: TGME49_270550

10. L-erythro-4-Hydroxyglutamate + 2-Oxoglutarate <=> (4R)-4-Hydroxy-2-oxoglutarate + L-Glutamate, EC 2.6.1.23, 2.6.1.1
   L-erythro-4-Hydroxyglutamate + 2-Oxoglutarate <=> L-Glutamate + (4R)-4-Hydroxy-2-oxoglutarate  (inside)
   Genes: TGME49_248550 or TGME49_248600 or TGME49_314295

11. 4-Aminobutyraldehyde + NADP+ + H2O <=> 4-Aminobutanoate + NADPH + H+, EC 1.2.1.3
   H2O + NADP+ + 4-Aminobutyraldehyde <=> H+ + NADPH + 4-Aminobutanoate  (inside)
   Genes: TGME49_288450 or TGME49_264000

12. Homocarnosine + H2O <=> 4-Aminobutanoate + L-Histidine, EC 3.4.13.18, 3.4.13.20
   Homocarnosine + H2O <=> L-Histidine + 4-Aminobutanoate  (inside)
   Genes: TGME49_213060

13. L-Arginine + Oxygen + NADPH + H+ <=> N(omega)-Hydroxyarginine + NADP+ + H2O, EC 1.14.13.39
   L-Arginine + Oxygen + H+ + NADPH <=> H2O + N(omega)-Hydroxyarginine + NADP+  (inside)
   Genes: TGME49_259920 or TGME49_260210

14. NADPH + 2 N(omega)-Hydroxyarginine + 2 Oxygen + H+ <=> NADP+ + 2 Nitric oxide + 2 L-Citrulline + 2 H2O, EC 1.14.13.39
   2 Oxygen + H+ + 2 N(omega)-Hydroxyarginine + NADPH <=> 2 H2O + NADP+ + 2 Nitric oxide + 2 L-Citrulline  (inside)
   Genes: TGME49_259920 or TGME49_260210

15. L-Proline + 2-Oxoglutarate + Oxygen <=> Hydroxyproline + Succinate + CO2, EC 1.14.11.57, 1.14.11.2
   Oxygen + L-Proline + 2-Oxoglutarate <=> Succinate + CO2 + Hydroxyproline  (inside)
   Genes: TGME49_221270 or TGME49_290920

16. Hydroxyproline + NAD+ <=> L-1-Pyrroline-3-hydroxy-5-carboxylate + NADH + H+, EC 1.5.1.2
   NAD+ + Hydroxyproline <=> H+ + L-1-Pyrroline-3-hydroxy-5-carboxylate + NADH  (inside)
   Genes: TGME49_271610 or TGME49_236070

17. Hydroxyproline + NADP+ <=> L-1-Pyrroline-3-hydroxy-5-carboxylate + NADPH + H+, EC 1.5.1.2
   NADP+ + Hydroxyproline <=> H+ + L-1-Pyrroline-3-hydroxy-5-carboxylate + NADPH  (inside)
   Genes: TGME49_271610 or TGME49_236070

18. L-Proline + NADP+ <=> (S)-1-Pyrroline-5-carboxylate + NADPH + H+, EC 1.5.1.2
   NADP+ + L-Proline <=> H+ + NADPH + (S)-1-Pyrroline-5-carboxylate  (inside)
   Genes: TGME49_236070

19. L-Proline + NAD+ <=> (S)-1-Pyrroline-5-carboxylate + NADH + H+, EC 1.5.1.2
   NAD+ + L-Proline <=> H+ + NADH + (S)-1-Pyrroline-5-carboxylate  (inside)
   Genes: TGME49_236070 or TGME49_271610

20. ATP + L-Arginine <=> ADP + L-Arginine phosphate, EC 2.7.3.3
   L-Arginine + ATP <=> ADP + L-Arginine phosphate  (inside)
   Genes: TGME49_231610 or TGME49_231605